Bacteroides pectinophilus ATCC 43243 (cgj-tang/MAMBO_MCMC_run), a genome-scale metabolic model of [Bacteroides] pectinophilus ATCC 43243: subsystems with one or two reactions
The model file names no subsystems; reactions are grouped by the subsystem or pathway that their identifiers have in BiGG, VMH, KEGG or MetaCyc, so a group may be only a fragment of its pathway.

1. pyruvatethiamin diphosphate acetaldehydetransferase, EC 2.2.1.6
   proton + pyruvate + Thiamine diphosphate -> carbon dioxide + Hydroxy ethyl Thiamin diphosphate  (cytosol)
   Genes: 483218.5.peg.2101 and 483218.5.peg.2265
Subsystem: Energy Production and Conversion

1. 2-Acetolactate pyruvate-lyase (carboxylating), EC 2.2.1.6
   (S)-2-Acetolactate + Thiamine diphosphate <-> Hydroxy ethyl Thiamin diphosphate + pyruvate  (cytosol)
   Genes: 483218.5.peg.2101 and 483218.5.peg.2265
2. ornithine transacetylase, EC 2.3.1.35
   N(2)-acetyl-L-ornithine + L-glutamate(1-) <-> N-acetyl-L-glutamate(2-) + Ornithine  (cytosol)
   Genes: 483218.5.peg.2091 or 483218.5.peg.548
Subsystem: Amino Acid Metabolism

1. Adenosyl cobinamide kinase (GTP), EC 2.7.1.156
   Adenosyl cobinamide + GTP -> Adenosyl cobinamide phosphate + GDP + proton  (cytosol)
   Genes: 0000000.0.peg.1161
2. sirohydrochlorin cobaltochelatase, irreversible, EC 4.99.1.3
   Co2+ + sirohydrochlorin -> cobalt-precorrin 2 + proton  (cytosol)
   Genes: 0000000.0.peg.443
Subsystem: Vitamin B12 metabolism

1. 4-amino-5-hydroxymethyl-2-methylpyrimidine synthetase
   5-amino-1-(5-phospho-D-ribosyl)imidazole + Water -> 4-Amino-5-hydroxymethyl-2-methylpyrimidine + glycolaldehyde + 0.5 O2 + hydrogenphosphate  (cytosol)
   Genes: 0000000.0.peg.2372
2. Thiamin pyrophosphokinase (EC 2.7.6.2), EC 4.2.3.1
   ATP + Thiamin -> AMP + proton + Thiamine diphosphate  (cytosol)
   Genes: 0000000.0.peg.1359
Subsystem: Thiamine metabolism

1. N-acetylmuramoyl-L-alanine amidase, EC 3.5.1.28
   N-Acetyl-D-muramoyl-L-alanine + Water -> N-Acetyl-D-muramoate + L-alanine  (cytosol)
   Genes: 0000000.0.peg.2039
2. glutamine synthetase (uaagmda), EC 6.3.1.2
   ATP + Ammonium + Undecaprenyl-diphospho-N-acetylmuramoyl-(N-acetylglucosamine)-L-ala-D-glu-meso-2,6-diaminopimeloyl-D-ala-D-ala -> ADP + proton + hydrogenphosphate + Undecaprenyl-diphospho-N-acetylmuramoyl-(N-acetylglucosamine)-L-alanyl-D-glutaminyl-meso-2,6-diaminopimeloyl-D-alanyl-D-alanine  (cytosol)
   Genes: 0000000.0.peg.1651
Subsystem: Peptidoglycan biosynthesis

1. 4-hydroxythreonine-4-phosphate dehydrogenase, EC 1.1.1.262
   2-Amino-3-oxo-4-phosphonooxybutyrate + proton -> 3-Amino-2-oxopropyl phosphate + carbon dioxide  (cytosol)
Subsystem: Vitamin B6 metabolism

1. anthranilate synthase 2, EC 4.1.3.27
   chorismate + Ammonium -> anthranilate + Water + proton + pyruvate  (cytosol)
   Genes: 483218.5.peg.2817 and 483218.5.peg.2818
2. phosphoribosylanthranilate isomerase, EC 5.3.1.24
   N-(5-Phospho-D-ribosyl)anthranilate <-> 1-(2-Carboxyphenylamino)-1-deoxy-D-ribulose 5-phosphate  (cytosol)
   Genes: 483218.5.peg.2820
Subsystem: Phenylalanine, tyrosine and tryptophan biosynthesis

1. ATP synthase (four protons for one ATP), EC 3.6.3.14
   ADP [cytosol] + 4 proton [extracellular] + hydrogenphosphate [cytosol] -> ATP [cytosol] + Water [cytosol] + 3 proton [cytosol]
   Genes: (0000000.0.peg.1002 and 0000000.0.peg.1003 and 0000000.0.peg.1004 and 0000000.0.peg.1005 and 0000000.0.peg.1006 and 0000000.0.peg.1007 and 0000000.0.peg.1008 and 0000000.0.peg.1009 and 0000000.0.peg.1010 and 0000000.0.peg.1011) or (0000000.0.peg.676 and 0000000.0.peg.677 and 0000000.0.peg.678 and 0000000.0.peg.679 and 0000000.0.peg.680 and 0000000.0.peg.681 and 0000000.0.peg.682 and 0000000.0.peg.683)
Subsystem: Respiration

1. biotin-[acetyl-CoA-carboxylase] ligase, irreversible, EC 6.2.1.11, 6.3.4.9, 6.3.4.10, 6.3.4.11, 6.3.4.15
   Biotinyl-5'-AMP + Diphosphate -> ATP + Biotin + proton  (cytosol)
   Genes: 0000000.0.peg.780
2. biotin-carboxyl-carrier-protein:carbon-dioxide ligase (ADP-forming)
   Holocarboxylase (biotin covalent bound to Lys residue of apoC) + ATP + Bicarbonate -> ADP + Carboxybiotin-carboxyl-carrier protein + proton + hydrogenphosphate  (cytosol)
   Genes: 0000000.0.peg.2062 and 0000000.0.peg.2064 and 0000000.0.peg.780
Subsystem: Biotin metabolism

1. carbamate hydro-lyase, EC 4.2.1.104
   Carbamate + 2 proton <-> carbon dioxide + Ammonium  (cytosol)
2. carboxylic acid dissociation, EC 4.2.1.1
   carbon dioxide + Water <-> proton + Bicarbonate  (cytosol)
Subsystem: Nitrogen metabolism

1. dCMP deaminase, EC 3.5.4.12
   dCMP + Water + proton <-> dUMP + Ammonium  (cytosol)
   Genes: 0000000.0.peg.1015
2. Uridine kinase (ITP:Uridine), EC 3.2.1.18
   ITP(3-) + Uridine -> proton + IDP(3-) + UMP  (cytosol)
   Genes: 0000000.0.peg.2247
Subsystem: Pyrimidine metabolism

1. 2-dehydro-3-deoxy-phosphogluconate aldolase, EC 4.1.2.14
   4-hydroxy-2-oxoglutarate(2-) <-> glyoxylate + pyruvate  (cytosol)
   Genes: 0000000.0.peg.1955
Subsystem: Glyoxylate and dicarboxylate metabolism

1. 2 dehydropantoate 2 reductase, EC 1.1.1.169
   2-Dehydropantoate + proton + Nicotinamide adenine dinucleotide phosphate - reduced <-> Nicotinamide adenine dinucleotide phosphate + (R)-Pantoate  (cytosol)
   Genes: 0000000.0.peg.2264 or 0000000.0.peg.2847
2. Phosphopantetheine adenylyltransferase (EC 2.7.7.3)
   ATP + proton + Pantetheine 4'-phosphate -> Dephospho-CoA + Diphosphate  (cytosol)
   Genes: 0000000.0.peg.2959
Subsystem: COA SYNTHESIS

1. fatty-acid--CoA ligase (tetradecanoate), EC 6.2.1.3
   ATP + Coenzyme A + tetradecanoate (n-C14:0) <-> AMP + Diphosphate + Tetradecanoyl-CoA (n-C14:0CoA)  (cytosol)
   Genes: 0000000.0.peg.1636 or 0000000.0.peg.2005 or 0000000.0.peg.2574
Subsystem: Fatty Acid Degradation

1. D-Fructose 1-phosphate D-glyceraldehyde-3-phosphate-lyase, EC 4.1.2.13
   D-Fructose 1-phosphate <-> Dihydroxyacetone phosphate + D-Glyceraldehyde  (cytosol)
   Genes: 0000000.0.peg.2696
2. GDP-L-fucose synthase, EC 1.1.1.271
   GDP-4-dehydro-6-deoxy-alpha-D-mannose(2-) + proton + Nicotinamide adenine dinucleotide phosphate - reduced -> GDP-L-fucose(2-) + Nicotinamide adenine dinucleotide phosphate  (cytosol)
   Genes: 0000000.0.peg.240
Subsystem: Fructose and mannose metabolism

1. farnesyltranstransferase, EC 2.5.1.29
   Farnesyl diphosphate + Isopentenyl diphosphate -> 2-trans,6-trans,10-trans-geranylgeranyl diphosphate(3-) + Diphosphate  (cytosol)
   Genes: 0000000.0.peg.1320
Subsystem: Cholesterol metabolism

1. Glycogen phosphorylase, EC 2.4.1.1
   Glycogen + proton + hydrogenphosphate <-> D-Glucose 1-phosphate + glycogen(n-1)  (cytosol)
   Genes: (0000000.0.peg.2117 and 0000000.0.peg.2118) or 0000000.0.peg.2801
2. Glucose-1-phosphate cytidylyltransferase (EC 2.7.7.33)
   CTP + D-Glucose 1-phosphate + proton <-> CDPglucose + Diphosphate  (cytosol)
   Genes: 0000000.0.peg.243 or 0000000.0.peg.247
Subsystem: Starch and sucrose metabolism

1. UTP-glucose-1-phosphate uridylyltransferase, EC 2.7.7.9
   D-Glucose 1-phosphate + proton + UTP <-> Diphosphate + UDPglucose  (cytosol)
Subsystem: Galactose metabolism

1. phosphoribosylglycinamide synthetase, EC 6.3.4.13
   ATP + Glycine + 5-Phospho-beta-D-ribosylamine -> ADP + N1-(5-Phospho-D-ribosyl)glycinamide + proton + hydrogenphosphate  (cytosol)
   Genes: 483218.5.peg.2206
2. phosphoribosylglycinamide formyltransferase, irreversible, EC 2.1.2.2
   10-Formyltetrahydrofolate + N1-(5-Phospho-D-ribosyl)glycinamide -> N2-Formyl-N1-(5-phospho-D-ribosyl)glycinamide + proton + 5,6,7,8-Tetrahydrofolate  (cytosol)
   Genes: 483218.5.peg.2207
Subsystem: Purine synthesis

1. hydrolysis of glycylphenylalanine, EC 3.4.11.2, 3.4.13
   Glycylphenylalanine + Water <-> Glycine + L-phenylalanine  (cytosol)
   Genes: 0000000.0.peg.2135 or 0000000.0.peg.2964 or 0000000.0.peg.804 or 0000000.0.peg.894
Subsystem: Alternate Carbon and Nitrogen source, Dipeptide Metabolism

1. trans-hexaprenyltranstransferase, EC 2.5.1.30
   all-trans-Hexaprenyl diphosphate + Isopentenyl diphosphate -> all-trans-Heptaprenyl diphosphate + Diphosphate  (cytosol)
   Genes: 0000000.0.peg.1320
Subsystem: Teichoic acid biosynthesis

1. Histidinol-phosphate aminotransferase (EC 2.6.1.9)
   2-Oxoglutarate + L-Histidinol phosphate <-> L-glutamate(1-) + 3-(Imidazol-4-yl)-2-oxopropyl phosphate  (cytosol)
   Genes: 483218.5.peg.2210
Subsystem: Amino acids and related molecules

1. L-arogenate:2-oxoglutarate aminotransferase, EC 2.6.1.57
   L-Arogenate + Oxaloacetate <-> L-aspartate(1-) + Prephenate  (cytosol)
   Genes: 483218.5.peg.2211
Subsystem: Phenylalanine metabolism

1. malic enzyme (NAD), EC 1.1.1.38
   (S)-malate(2-) + Nicotinamide adenine dinucleotide -> carbon dioxide + Nicotinamide adenine dinucleotide - reduced + pyruvate  (cytosol)
   Genes: 0000000.0.peg.2488
2. inorganic diphosphatase, EC 3.6.1.1
   Water + Diphosphate -> proton + 2 hydrogenphosphate  (cytosol)
   Genes: 0000000.0.peg.803
Subsystem: Anaplerotic Reactions

1. methylglyoxal synthase, EC 4.2.3.3
   Dihydroxyacetone phosphate -> methylglyoxal + hydrogenphosphate  (cytosol)
   Genes: 0000000.0.peg.1876
Subsystem: Methylglyoxal Metabolism

1. NAPRTase, EC 6.3.4.21
   proton + Nicotinate + 5-Phospho-alpha-D-ribose 1-diphosphate -> Nicotinate D-ribonucleotide + Diphosphate  (cytosol)
   Genes: 0000000.0.peg.1614
Subsystem: Nicotinate and nicotinamide metabolism

1. nucleoside-diphosphate kinase (ATP:IDP), EC 2.7.4.6
   ATP + IDP(3-) <-> ADP + ITP(3-)  (cytosol)
Subsystem: Purine metabolism

1. Orotidine-5'-phosphate pyrophosphate phosphoribosyltransferase, EC 2.4.2.10
   Orotate + 5-Phospho-alpha-D-ribose 1-diphosphate -> Orotidine 5'-phosphate + Diphosphate  (cytosol)
   Genes: 483218.5.peg.2498
2. uridine kinase (dTTP:Uridine), EC 2.7.1.48
   dTTP + Uridine -> dTDP + proton + UMP  (cytosol)
Subsystem: Pyrimidine synthesis

1. precorrin-8X methylmutase, EC 5.4.1.2
   proton + Precorrin 8 -> Hydrogenobyrinate  (cytosol)
   Genes: 0000000.0.peg.632
Subsystem: Cofactor biosynthesis: Vitamin B12

1. pyruvate dehydrogenase (lipoamide), EC 1.2.4.1
   proton + lipoamide + pyruvate -> S-Acetyldihydrolipoamide + carbon dioxide  (cytosol)
2. pyruvate dehydrogenase (dihydrolipoamide) reversible, EC 2.3.1.12
   S-Acetyldihydrolipoamide + Coenzyme A <-> Acetyl-CoA + dihydrolipoamide  (cytosol)
Subsystem: Gluconeogenesis

1. Pectin degradation by extracellular endopolygalacturonase and pectinesterase, gut microbiota specific, EC 3.2.1.15
   390 Water + proton + pectins -> 390 D-Galacturonate + 195 methanol  (extracellular)
Subsystem: Plant polysaccharide degradation

1. phosphopantothenate-cysteine ligase, EC 3.1.3.4
   D-4'-Phosphopantothenate + ATP + L-cysteine -> N-((R)-4-Phosphopantothenoyl)-L-cysteine + AMP + proton + Diphosphate  (cytosol)
Subsystem: CoA Biosynthesis

1. pyrimidine nucleoside phosphorylase cytosine, EC 2.4.2.2
   cytosine + alpha-D-Ribose 1-phosphate <-> Cytidine + hydrogenphosphate  (cytosol)
   Genes: 0000000.0.peg.2134
2. P1,P4-Bis(5-nucleosyl)-tetraphosphate nucleotidohydrolase, EC 3.6.1.17
   Water + P1,P4-Bis(5-uridyl) tetraphosphate; UppppU <-> 2 proton + UMP + UTP  (cytosol)
   Genes: 0000000.0.peg.1216
Subsystem: Pyrimidine catabolism

1. L-ribulose-5-phosphate 3-epimerase, EC 5.1.3.22, 5.-.-.-
   L-Ribulose 5-phosphate <-> L-Xylulose 5-phosphate  (cytosol)
   Genes: 483218.5.peg.1148 or 483218.5.peg.2020
2. UDPglucoseNAD+ oxidoreductase, EC 1.1.1.22
   Water + 2 Nicotinamide adenine dinucleotide + UDPglucose <-> 3 proton + 2 Nicotinamide adenine dinucleotide - reduced + UDP-D-glucuronate  (cytosol)
   Genes: 0000000.0.peg.173
Subsystem: Pentose and glucuronate interconversions

1. sulfate adenylyltransferase, EC 2.7.7.4
   ATP + proton + sulfate -> 5'-adenylyl sulfate(2-) + Diphosphate  (cytosol)
   Genes: 0000000.0.peg.2470 and 0000000.0.peg.2471
Subsystem: Nucleotides

1. hydrogen peroxide reductase (thioredoxin), EC 1.11.1.7
   Hydrogen peroxide + Reduced thioredoxin -> 2 Water + Oxidized thioredoxin  (cytosol)
   Genes: 0000000.0.peg.2461 or 0000000.0.peg.719
Subsystem: Cofactor and Prosthetic Group Metabolism

1. Thioredoxin reductase (EC 1.8.1.9)
   proton + Nicotinamide adenine dinucleotide phosphate - reduced + Oxidized thioredoxin <-> Nicotinamide adenine dinucleotide phosphate + Reduced thioredoxin  (cytosol)
   Genes: 0000000.0.peg.2457 or 0000000.0.peg.718
Subsystem: Sulfur metabolism

1. (1S,2R)-1-C-(indol-3-yl)glycerol 3-phosphate, EC 4.2.1.20
   C-(3-Indolyl)-glycerol 3-phosphate <-> Glyceraldehyde 3-phosphate + Indole  (cytosol)
   Genes: 483218.5.peg.2820 and 483218.5.peg.2821
2. Tryptophan synthase (indole), reversible, EC 4.2.1.20
   Indole + L-serine <-> Water + L-tryptophan  (cytosol)
   Genes: 483218.5.peg.2820 and 483218.5.peg.2821
Subsystem: Tryptophan metabolism

1. UDP-N-acetylglucosamine 4-epimerase, EC 5.1.3.7
   UDP-N-acetyl-alpha-D-glucosamine(2-) <-> UDP-N-acetyl-D-galactosamine(2-)  (cytosol)
   Genes: (0000000.0.peg.168 and 0000000.0.peg.2781) or 0000000.0.peg.251 or 0000000.0.peg.994
Subsystem: Aminosugars metabolism